367737.6 (emmamglass/PATHGENN): Metabolism of xenobiotics by cytochrome P450
Organism: Aliarcobacter butzleri RM4018
5 reactions and 2 genes.
The model file names no subsystems; reactions are grouped by the subsystem or pathway that their identifiers have in BiGG, VMH, KEGG or MetaCyc, so a group may be only a fragment of its pathway.
Gene identifiers with a prefix, such as bthv:CQJ30_07260, appear to be sequence matches in KEGG and can belong to other species.

- Chloral hydrate + NADH + H+ <-> Trichloroethanol + H2O + NAD in the cytosol. Trichloroethanol:NAD+ oxidoreductase (EC 1.1.1.1), encoded by bthv:CQJ30_07260.
- 6-[2,3-Dihydroxy-1-(hydroxymethyl)propyl]-1,2-dihydro-7-hydroxy-9-methoxy-cyclopenta[c][1]benzopyran-3,4-dione -> 2 H+ + alpha-(1,2-Dihydroxyethyl)-1,2,3,4-tetrahydro-7-hydroxy-9-methoxy-3,4-dioxocyclopenta[c][1]benzopyran-6-acetaldehyde in the cytosol. R09415, encoded by mbj:KQ51_00727.
- alpha-(1,2-Dihydroxyethyl)-1,2,3,4-tetrahydro-7-hydroxy-9-methoxy-3,4-dioxocyclopenta[c][1]benzopyran-6-acetaldehyde -> 2 H+ + Aflatoxin B1 dialdehyde in the cytosol. R09413, encoded by mbj:KQ51_00727.
- 6-[2,3-Dihydroxy-1-(hydroxymethyl)propyl]-1,2-dihydro-7-hydroxy-9-methoxy-cyclopenta[c][1]benzopyran-3,4-dione -> 2 H+ + 1,2,3,4-Tetrahydro-alpha,7-dihydroxy-beta-(hydroxymethyl)-9-methoxy-3,4-dioxocyclopenta[c][1]benzopyran-6-propanal in the cytosol. R09414, encoded by mbj:KQ51_00727.
- 1,2,3,4-Tetrahydro-alpha,7-dihydroxy-beta-(hydroxymethyl)-9-methoxy-3,4-dioxocyclopenta[c][1]benzopyran-6-propanal -> Aflatoxin B1 dialdehyde + 2 H+ in the cytosol. R09412, encoded by mbj:KQ51_00727.